# One carbon pool by folate - Erwinia sp. LJJL01
KEGG pathway erwl00670
Organism: Erwinia sp. LJJL01 (Prokaryotes > Bacteria > Enterobacteria > Erwinia)
Genes are placed on KEGG's reference pathway by orthology. The organism may not use every step.
Only part of this genome's gene assignments is listed here.
Class: Metabolism > Metabolism of cofactors and vitamins

## Reactions
* 5,10-Methylenetetrahydrofolate <=> 5,10-Methenyltetrahydrofolate. 5,10-Methylenetetrahydrofolate + NADP+ <=> 5,10-Methenyltetrahydrofolate + NADPH (R01220, EC 1.5.1.5). Catalysed by methylenetetrahydrofolate dehydrogenase (NADP+) / methenyltetrahydrofolate cyclohydrolase: folD (ACLI4M_15645).
* 5,10-Methenyltetrahydrofolate <=> 10-Formyltetrahydrofolate. 5,10-Methenyltetrahydrofolate + H2O <=> 10-Formyltetrahydrofolate + H+ (R01655, EC 3.5.4.9). Catalysed by methylenetetrahydrofolate dehydrogenase (NADP+) / methenyltetrahydrofolate cyclohydrolase: folD.
* Choline => Betaine aldehyde. Choline + Acceptor <=> Betaine aldehyde + Reduced acceptor (R01025, EC 1.1.99.1). Catalysed by choline dehydrogenase: betA (ACLI4M_21600).
* L-Methionine => S-Adenosyl-L-methionine. Orthophosphate + Diphosphate + S-Adenosyl-L-methionine <=> ATP + L-Methionine + H2O (R00177, EC 2.5.1.6). Catalysed by S-adenosylmethionine synthetase: metK (ACLI4M_05490).
* Tetrahydrofolate <=> 5,10-Methylenetetrahydrofolate. [Protein]-S8-aminomethyldihydrolipoyllysine + Tetrahydrofolate <=> Dihydrolipoylprotein + 5,10-Methylenetetrahydrofolate + Ammonia (R04125, EC 2.1.2.10). Catalysed by glycine cleavage system T protein (aminomethyltransferase): gcvT (ACLI4M_05305).
* Dihydrofolate <=> Tetrahydrofolate. Tetrahydrofolate + NAD+ <=> Dihydrofolate + NADH + H+ (R00936, EC 1.5.1.3). Catalysed by dihydrofolate reductase: folA (ACLI4M_13540).
* Dihydrofolate <=> Tetrahydrofolate. Tetrahydrofolate + NADP+ <=> Dihydrofolate + NADPH + H+ (R00939, EC 1.5.1.3). Catalysed by dihydrofolate reductase: folA.
* 5,10-Methenyltetrahydrofolate => Folinic acid. Folinic acid <=> 5,10-Methenyltetrahydrofolate + H2O (R02300, EC 2.1.2.10). Catalysed by glycine cleavage system T protein (aminomethyltransferase): gcvT.
* 10-Formyltetrahydrofolate => Tetrahydrofolate. 10-Formyltetrahydrofolate + H2O <=> Formate + Tetrahydrofolate (R00944, EC 3.5.1.10). Catalysed by formyltetrahydrofolate deformylase: purU (ACLI4M_19880).
* 10-Formyltetrahydrofolate <=> Tetrahydrofolate. 10-Formyltetrahydrofolate + 1-(5'-Phosphoribosyl)-5-amino-4-imidazolecarboxamide <=> Tetrahydrofolate + 1-(5'-Phosphoribosyl)-5-formamido-4-imidazolecarboxamide (R04560, EC 2.1.2.3). Catalysed by phosphoribosylaminoimidazolecarboxamide formyltransferase / IMP cyclohydrolase: purH (ACLI4M_11070).
* Folate => Tetrahydrofolate. Tetrahydrofolate + 2 NAD+ <=> Folate + 2 NADH + 2 H+ (R00937, EC 1.5.1.3). Catalysed by dihydrofolate reductase: folA.
* Folate => Tetrahydrofolate. Tetrahydrofolate + 2 NADP+ <=> Folate + 2 NADPH + 2 H+ (R00940, EC 1.5.1.3). Catalysed by dihydrofolate reductase: folA.
* Folate <=> Dihydrofolate. Dihydrofolate + NAD+ <=> Folate + NADH + H+ (R02235, EC 1.5.1.3). Catalysed by dihydrofolate reductase: folA.
* Folate <=> Dihydrofolate. Dihydrofolate + NADP+ <=> Folate + NADPH + H+ (R02236, EC 1.5.1.3). Catalysed by dihydrofolate reductase: folA.

## Other genes on the map
* lpdA (ACLI4M_13955): dihydrolipoyl dehydrogenase [K00382; EC 1.8.1.4]
* gcvH (ACLI4M_05300): glycine cleavage system H protein [K02437]
